Thiamine metabolism in Lactobacillus helveticus
Subsystem of Lactobacillus helveticus strain LMG 22464 (Tjmoutinho/Lactobacillus), a genome-scale metabolic model of Lactobacillus helveticus. It holds 6 reactions and 8 genes.
The model file names no subsystems; reactions are grouped by the subsystem or pathway that their identifiers have in BiGG, VMH, KEGG or MetaCyc, so a group may be only a fragment of its pathway.

1. ATP:thiamine diphosphotransferase, EC 2.7.6.2
   ATP + Thiamin ⇌ AMP + TPP + H+  (cytosol)
   Genes: 1587__SBML_DOT SBML_DOT__peg_._1523

2. ATP:thiamin-phosphate phosphotransferase, EC 2.7.4.16
   ATP + H+ + Thiamine phosphate ⇌ ADP + TPP  (cytosol)
   Genes: 1587__SBML_DOT SBML_DOT__peg_._1330

3. Thiamin hydrolase, EC 3.5.99.2
   H2O + Thiamin → H+ + Toxopyrimidine + 4-Methyl-5--2-hydroxyethyl-thiazole  (cytosol)
   Genes: 1587__SBML_DOT SBML_DOT__peg_._1448

4. ATP:4-amino-5-hydroxymethyl-2-methylpyrimidine 5-phosphotransferase, EC 2.7.1.49
   ATP + Toxopyrimidine ⇌ ADP + H+ + 4-Amino-5-phosphomethyl-2-methylpyrimidine  (cytosol)
   Genes: 1587__SBML_DOT SBML_DOT__peg_._189 or 1587__SBML_DOT SBML_DOT__peg_._190 or 1587__SBML_DOT SBML_DOT__peg_._508

5. ATP:4-amino-2-methyl-5-phosphomethylpyrimidine phosphotransferase, EC 2.7.4.7
   ATP + H+ + 4-Amino-5-phosphomethyl-2-methylpyrimidine ⇌ ADP + 4-Amino-2-methyl-5-diphosphomethylpyrimidine  (cytosol)
   Genes: 1587__SBML_DOT SBML_DOT__peg_._189 or 1587__SBML_DOT SBML_DOT__peg_._190 or 1587__SBML_DOT SBML_DOT__peg_._508

6. 1-Deoxy-D-xylulose-5-phosphate pyruvate-lyase (carboxylating), EC 2.2.1.7
   Pyruvate + H+ + Glyceraldehyde3-phosphate → CO2 + 1-deoxy-D-xylulose5-phosphate  (cytosol)
   Genes: 1587__SBML_DOT SBML_DOT__peg_._604